Dechloromonas_aromatica_RCB_SEED_model (elenagasl/regolith-fertilization-models): Pentose and glucuronate interconversions
Organism: Dechloromonas aromatica RCB
5 reactions and 9 genes.
The model file names no subsystems; reactions are grouped by the subsystem or pathway that their identifiers have in BiGG, VMH, KEGG or MetaCyc, so a group may be only a fragment of its pathway.

reaction | equation | compartment | EC | gene rule | PMID
rxn01292_c0: L Arabinose aldose ketose isomerase | L-Arabinose ⇌ L-Ribulose | cytosol_0 | 5.3.1.4 | fig|159087.6.peg.1893 or fig|159087.6.peg.2387 or fig|159087.6.peg.2068 or fig|159087.6.peg.2828 | -
rxn01044_c0: D xylose aldose ketose isomerase | Xylose ⇌ D-Lyxulose | cytosol_0 | 5.3.1.5 | fig|159087.6.peg.588 | -
rxn00213_c0: UTP:alpha-D-glucose-1-phosphate uridylyltransferase | UTP + Glucose-1-phosphate ⇌ PPi + UDP-glucose | cytosol_0 | 2.7.7.9 | fig|159087.6.peg.1720 | -
rxn00211_c0: UDP glucose NAD plus 6 oxidoreductase | H2O + 2 NAD + UDP-glucose ⇌ 2 NADH + 3 H+ + UDPglucuronate | cytosol_0 | 1.1.1.22 | fig|159087.6.peg.1954 or fig|159087.6.peg.1281 | -
rxn01308_c0: L xylulose 1 phosphate glycolaldehyde lyase glycerone phosphate forming | L-Xylulose 1-phosphate ⇌ Glycerone-phosphate + Glycolaldehyde | cytosol_0 | 4.1.2.19 | fig|159087.6.peg.2055 | -

Genes: fig|159087.6.peg.1954, fig|159087.6.peg.1281, fig|159087.6.peg.1893, fig|159087.6.peg.2387, fig|159087.6.peg.2068, fig|159087.6.peg.2828, fig|159087.6.peg.588, fig|159087.6.peg.1720, fig|159087.6.peg.2055